Porphyrin metabolism - Listeria ivanovii WSLC3009
KEGG pathway liw00860
Organism: Listeria ivanovii WSLC3009 (Prokaryotes > Bacteria > Bacilli > Listeria)
The steps and any description are KEGG's general ones. This genome's genes are matched to them by orthology.
Only part of this genome's gene assignments is listed here.
Class: Metabolism > Metabolism of cofactors and vitamins

Porphyrins are a group of chemical compounds with the backbone ring structure consisting of four linked pyrrole units. Metal complexes of porphyrins, as well as those of corrinoids with the one-carbon shorter ring structure, play important biological roles. They include iron-containing heme, magnesium-containing chlorophyll, nickel-containing coenzyme F430 and cobalt-containing cobamide (such as vitamin B12 coenzyme) as shown in this map.

Cobalamin biosynthesis, anaerobic, uroporphyrinogen III => sirohydrochlorin => cobyrinate a,c-diamide (module M00924, complete in this genome)
Step 1: Uroporphyrinogen III => Precorrin 2. 2 S-Adenosyl-L-methionine + Uroporphyrinogen III <=> 2 S-Adenosyl-L-homocysteine + Precorrin 2 (R03194, EC 2.1.1.107). Catalysed by uroporphyrinogen III methyltransferase / synthase: AX25_06100.
Step 2: Precorrin 2 => Sirohydrochlorin. Precorrin 2 + NAD+ <=> Sirohydrochlorin + NADH + H+ (R03947, EC 1.3.1.76). Catalysed by precorrin-2 dehydrogenase: AX25_05790.
Step 3: Sirohydrochlorin => Cobalt-sirohydrochlorin. Sirohydrochlorin + Cobalt ion <=> Cobalt-sirohydrochlorin + 2 H+ (R05807, EC 4.99.1.3). Catalysed by sirohydrochlorin cobaltochelatase: AX25_06105.
Step 4: Cobalt-sirohydrochlorin => Cobalt-factor III. Cobalt-sirohydrochlorin + S-Adenosyl-L-methionine <=> Cobalt-factor III + S-Adenosyl-L-homocysteine (R05808, EC 2.1.1.151). Catalysed by precorrin-2/cobalt-factor-2 C20-methyltransferase: AX25_06110.
Step 5: Cobalt-factor III => Cobalt-precorrin 4. S-Adenosyl-L-methionine + Cobalt-factor III + Reduced acceptor <=> S-Adenosyl-L-homocysteine + Cobalt-precorrin 4 + Acceptor (R11580, EC 2.1.1.272). Catalysed by precorrin-3B C17-methyltransferase / cobalt-factor III methyltransferase: cbiH (AX25_06090).
Step 6: Cobalt-precorrin 4 => Cobalt-precorrin 5A. Cobalt-precorrin 4 + S-Adenosyl-L-methionine <=> Cobalt-precorrin 5A + S-Adenosyl-L-homocysteine (R05810, EC 2.1.1.271). Catalysed by precorrin-4/cobalt-precorrin-4 C11-methyltransferase: cbiF (AX25_06080).
Step 7: Cobalt-precorrin 5A => Cobalt-precorrin 5B. Cobalt-precorrin 5A + H2O <=> Cobalt-precorrin 5B + Acetaldehyde (R07772, EC 3.7.1.12). Catalysed by cobalt-precorrin 5A hydrolase: AX25_06085.
Step 8: Cobalt-precorrin 5B => Cobalt-precorrin 6. Cobalt-precorrin 5B + S-Adenosyl-L-methionine <=> Cobalt-precorrin 6 + S-Adenosyl-L-homocysteine (R07773, EC 2.1.1.195). Catalysed by cobalt-precorrin-5B (C1)-methyltransferase: cbiD (AX25_06065).
Step 9: Cobalt-precorrin 6 => Cobalt-dihydro-precorrin 6. Cobalt-precorrin 6 + NADH + H+ <=> Cobalt-dihydro-precorrin 6 + NAD+ (R05812, EC 1.3.1.106). Catalysed by precorrin-6A/cobalt-precorrin-6A reductase: AX25_06095.
Step 10: Cobalt-dihydro-precorrin 6 => Cobalt-precorrin 7. Cobalt-dihydro-precorrin 6 + S-Adenosyl-L-methionine <=> Cobalt-precorrin 7 + S-Adenosyl-L-homocysteine + CO2 (R07774, EC 2.1.1.196). Catalysed by cobalt-precorrin-6B (C15)-methyltransferase: AX25_06075.
Step 11: Cobalt-precorrin 7 => Cobalt-precorrin 8. Cobalt-precorrin 7 + S-Adenosyl-L-methionine <=> Cobalt-precorrin 8 + S-Adenosyl-L-homocysteine (R07775, EC 2.1.1.289). Catalysed by cobalt-precorrin-7 (C5)-methyltransferase: AX25_06070.
Step 12: Cobalt-precorrin 8 <=> Cobyrinate (R05814, EC 5.4.99.60). Catalysed by precorrin-8X/cobalt-precorrin-8 methylmutase: cbiC (AX25_06060).
Step 13: Cobyrinate => Cob(II)yrinate a,c diamide. Cobyrinate + 2 L-Glutamine + 2 ATP + 2 H2O <=> Cob(II)yrinate a,c diamide + 2 L-Glutamate + 2 ADP + 2 Orthophosphate (R05815, EC 6.3.5.11). Catalysed by cobyrinic acid a,c-diamide synthase: AX25_06050.

Heme biosynthesis, bacteria, glutamyl-tRNA => coproporphyrin III => heme (module M00926, complete in this genome)
Step 1: L-Glutamyl-tRNA(Glu) => (S)-4-Amino-5-oxopentanoate. L-Glutamyl-tRNA(Glu) + NADPH + H+ <=> (S)-4-Amino-5-oxopentanoate + tRNA(Glu) + NADP+ (R04109, EC 1.2.1.70). Catalysed by glutamyl-tRNA reductase: AX25_08075.
Step 2: (S)-4-Amino-5-oxopentanoate => 5-Aminolevulinate. 5-Aminolevulinate <=> (S)-4-Amino-5-oxopentanoate (R02272, EC 5.4.3.8). Catalysed by glutamate-1-semialdehyde 2,1-aminomutase: AX25_08055, AX25_08955.
Step 3: 5-Aminolevulinate => Porphobilinogen. 2 5-Aminolevulinate <=> Porphobilinogen + 2 H2O (R00036, EC 4.2.1.24). Catalysed by porphobilinogen synthase: AX25_08060.
Step 4: Porphobilinogen => Hydroxymethylbilane. 4 Porphobilinogen + H2O <=> Hydroxymethylbilane + 4 Ammonia (R00084, EC 2.5.1.61). Catalysed by hydroxymethylbilane synthase: AX25_08070.
Step 5: Hydroxymethylbilane => Uroporphyrinogen III. Hydroxymethylbilane <=> Uroporphyrinogen III + H2O (R03165, EC 4.2.1.75). Catalysed by uroporphyrinogen-III synthase: AX25_08065; uroporphyrinogen III methyltransferase / synthase: AX25_06100.
Step 6: Uroporphyrinogen III => Coproporphyrinogen III. Uroporphyrinogen III <=> Coproporphyrinogen III + 4 CO2 (R03197, EC 4.1.1.37). Catalysed by uroporphyrinogen decarboxylase: hemE (AX25_11740).
Step 7: Coproporphyrinogen III => Coproporphyrin III. Coproporphyrinogen III + 3 Oxygen <=> Coproporphyrin III + 3 Hydrogen peroxide (R04178, EC 1.3.3.15). Catalysed by protoporphyrinogen/coproporphyrinogen III oxidase: AX25_04505.
Step 8: Coproporphyrin III => Fe-coproporphyrin III. Fe-coproporphyrin III + 2 H+ <=> Coproporphyrin III + Fe2+ (R11329, EC 4.99.1.9). Catalysed by protoporphyrin/coproporphyrin ferrochelatase: AX25_11735.
Step 9: Fe-coproporphyrin III => Heme. Fe-coproporphyrin III + 2 Hydrogen peroxide <=> Heme + 2 CO2 + 4 H2O (R11522, EC 1.3.98.5). Catalysed by hydrogen peroxide-dependent heme synthase: AX25_11225.

Heme biosynthesis, plants and bacteria, glutamate => heme (module M00121, partly present)
Step 1: L-Glutamate => L-Glutamyl-tRNA(Glu). Reaction R05578.
Step 2: L-Glutamyl-tRNA(Glu) => (S)-4-Amino-5-oxopentanoate. Reaction R04109 (AX25_08075), as in step 1 of module M00926.
Step 3: (S)-4-Amino-5-oxopentanoate => 5-Aminolevulinate. Reaction R02272 (AX25_08055, AX25_08955), as in step 2 of module M00926.
Step 4: 5-Aminolevulinate => Porphobilinogen. Reaction R00036 (AX25_08060), as in step 3 of module M00926.
Step 5: Porphobilinogen => Hydroxymethylbilane. Reaction R00084 (AX25_08070), as in step 4 of module M00926.
Step 6: Hydroxymethylbilane => Uroporphyrinogen III. Reaction R03165 (AX25_08065, AX25_06100), as in step 5 of module M00926.
Step 7: Uroporphyrinogen III => Coproporphyrinogen III. Reaction R03197 (hemE), as in step 6 of module M00926.
Step 8: Coproporphyrinogen III => Protoporphyrinogen IX. Coproporphyrinogen III + 2 S-Adenosyl-L-methionine <=> Protoporphyrinogen IX + 2 CO2 + 2 L-Methionine + 2 5'-Deoxyadenosine (R06895, EC 1.3.98.3). Catalysed by oxygen-independent coproporphyrinogen III oxidase: AX25_07660.
Step 9: Protoporphyrinogen IX => Protoporphyrin. Protoporphyrinogen IX + 3 Oxygen <=> Protoporphyrin + 3 Hydrogen peroxide (R03222, EC 1.3.3.4). Catalysed by protoporphyrinogen/coproporphyrinogen III oxidase: AX25_04505.
Step 10: Protoporphyrin => Heme. Protoporphyrin + Fe2+ <=> Heme + 2 H+ (R00310, EC 4.98.1.1). Catalysed by protoporphyrin/coproporphyrin ferrochelatase: AX25_11735.

Cobalamin biosynthesis, cobyrinate a,c-diamide => cobalamin (module M00122, partly present)
Step 1: Cob(II)yrinate a,c diamide => Adenosyl cobyrinate a,c diamide. 2 ATP + 2 Cob(II)yrinate a,c diamide + [Reduced NADPH---hemoprotein reductase] <=> 2 Triphosphate + 2 Adenosyl cobyrinate a,c diamide + [Oxidized NADPH---hemoprotein reductase] (R12184, EC 2.5.1.17). Catalysed by cob(I)alamin adenosyltransferase: AX25_06140.
Step 2: Adenosyl cobyrinate a,c diamide => Adenosyl cobyrinate hexaamide. Adenosyl cobyrinate a,c diamide + 4 L-Glutamine + 4 ATP + 4 H2O <=> Adenosyl cobyrinate hexaamide + 4 L-Glutamate + 4 Orthophosphate + 4 ADP (R05225, EC 6.3.5.10). Catalysed by adenosylcobyric acid synthase: AX25_06135.
Step 3: Adenosyl cobyrinate hexaamide => Adenosyl cobinamide. ATP + Adenosyl cobyrinate hexaamide + (R)-1-Aminopropan-2-ol <=> ADP + Orthophosphate + Adenosyl cobinamide (R07302, EC 6.3.1.10). Catalysed by adenosylcobinamide-phosphate synthase: AX25_06055.
Step 4: Adenosyl cobinamide => Adenosyl cobinamide phosphate. Adenosyl cobinamide + ATP <=> Adenosyl cobinamide phosphate + ADP (R05221, EC 2.7.1.156). Catalysed by adenosylcobinamide kinase / adenosylcobinamide-phosphate guanylyltransferase: AX25_05830. Alternatively: Adenosyl cobinamide + GTP <=> Adenosyl cobinamide phosphate + GDP (R06558, EC 2.7.1.156). Catalysed by adenosylcobinamide kinase / adenosylcobinamide-phosphate guanylyltransferase: AX25_05830.
Alternative to steps 3-4: Adenosyl cobyrinate hexaamide => Adenosyl cobinamide phosphate. Adenosyl cobyrinate hexaamide + D-1-Aminopropan-2-ol O-phosphate + ATP <=> Adenosyl cobinamide phosphate + ADP + Orthophosphate (R06529, EC 6.3.1.10). Catalysed by adenosylcobinamide-phosphate synthase: AX25_06055.
Step 5: Adenosyl cobinamide phosphate => Adenosine-GDP-cobinamide. Adenosyl cobinamide phosphate + GTP <=> Adenosine-GDP-cobinamide + Diphosphate (R05222, EC 2.7.7.62). Catalysed by adenosylcobinamide kinase / adenosylcobinamide-phosphate guanylyltransferase: AX25_05830.
Step 6: New starting compound: Dimethylbenzimidazole => N1-(5-Phospho-alpha-D-ribosyl)-5,6-dimethylbenzimidazole. Reaction R04148.
Step 7: N1-(5-Phospho-alpha-D-ribosyl)-5,6-dimethylbenzimidazole => alpha-Ribazole. N1-(5-Phospho-alpha-D-ribosyl)-5,6-dimethylbenzimidazole + H2O <=> alpha-Ribazole + Orthophosphate (R04594, EC 3.1.3.73). Catalysed by alpha-ribazole phosphatase: AX25_05840.
Step 8: Adenosine-GDP-cobinamide + alpha-Ribazole => Cobamide coenzyme. Cobamide coenzyme + GMP <=> Adenosine-GDP-cobinamide + alpha-Ribazole (R05223, EC 2.7.8.26). Catalysed by adenosylcobinamide-GDP ribazoletransferase: AX25_05835.

Cobalamin biosynthesis, aerobic, uroporphyrinogen III => precorrin 2 => cobyrinate a,c-diamide (module M00925, partly present)
Step 1: Uroporphyrinogen III => Precorrin 2. Reaction R03194 (AX25_06100), as in step 1 of module M00924.
Step 2: Precorrin 2 => Precorrin 3A. S-Adenosyl-L-methionine + Precorrin 2 <=> S-Adenosyl-L-homocysteine + Precorrin 3A + H+ (R03948, EC 2.1.1.130). Catalysed by precorrin-2/cobalt-factor-2 C20-methyltransferase: AX25_06110.
Step 3: Precorrin 3A => Precorrin 3B. Reaction R05217.
Step 4: Precorrin 3B => Precorrin 4. S-Adenosyl-L-methionine + Precorrin 3B <=> S-Adenosyl-L-homocysteine + Precorrin 4 (R05180, EC 2.1.1.131). Catalysed by precorrin-3B C17-methyltransferase / cobalt-factor III methyltransferase: cbiH.
Step 5: Precorrin 4 => Precorrin 5. S-Adenosyl-L-methionine + Precorrin 4 <=> S-Adenosyl-L-homocysteine + Precorrin 5 (R05181, EC 2.1.1.133). Catalysed by precorrin-4/cobalt-precorrin-4 C11-methyltransferase: cbiF.
Step 6: Precorrin 5 => Precorrin 6X. Reaction R05219.
Step 7: Precorrin 6X => Precorrin 6Y. Precorrin 6Y + NADP+ <=> Precorrin 6X + NADPH + H+ (R05150, EC 1.3.1.54). Catalysed by precorrin-6A/cobalt-precorrin-6A reductase: AX25_06095.
Step 8: Precorrin 6Y => Precorrin 8X. Reaction R05149.
Step 9: Precorrin 8X <=> Hydrogenobyrinate (R05177, EC 5.4.99.61). Catalysed by precorrin-8X/cobalt-precorrin-8 methylmutase: cbiC.
Step 10: Hydrogenobyrinate => Hydrogenobyrinate a,c diamide. Hydrogenobyrinate + 2 L-Glutamine + 2 ATP + 2 H2O <=> Hydrogenobyrinate a,c diamide + 2 Orthophosphate + 2 L-Glutamate + 2 ADP (R05224, EC 6.3.5.9). Catalysed by cobyrinic acid a,c-diamide synthase: AX25_06050.
Step 11: Hydrogenobyrinate a,c diamide => Cob(II)yrinate a,c diamide. Reaction R05227.

Further reactions
Cob(I)yrinate a,c diamide => Adenosyl cobyrinate a,c diamide. Cob(I)yrinate a,c diamide + ATP <=> Adenosyl cobyrinate a,c diamide + Triphosphate (R05220, EC 2.5.1.17). Catalysed by cob(I)alamin adenosyltransferase: AX25_06140.
Uroporphyrinogen I => Coproporphyrinogen I. Uroporphyrinogen I <=> Coproporphyrinogen I + 4 CO2 (R04972, EC 4.1.1.37). Catalysed by uroporphyrinogen decarboxylase: hemE.
Heme => Heme O. Heme + H2O + trans,trans-Farnesyl diphosphate <=> Heme O + Diphosphate (R07411, EC 2.5.1.141). Catalysed by heme o synthase: AX25_10865.
Heme O => Heme A. Heme O + H2O + 2 Acceptor <=> Heme A + 2 Reduced acceptor (R07412, EC 1.17.99.9). Catalysed by heme a synthase: AX25_10870.
Heme => 5-Oxo-delta-bilirubin + Fe2+. Heme + 5 Reduced acceptor + 4 Oxygen <=> 5-Oxo-delta-bilirubin + Fe2+ + Formaldehyde + 5 Acceptor + 4 H2O (R10468, EC 1.14.99.48). Catalysed by heme oxygenase (staphylobilin-producing): AX25_02300.
Cob(I)alamin => Cobamide coenzyme. ATP + Cob(I)alamin <=> Triphosphate + Cobamide coenzyme (R01492, EC 2.5.1.154, 2.5.1.17). Catalysed by cob(I)alamin adenosyltransferase: AX25_06140; ethanolamine utilization cobalamin adenosyltransferase: AX25_06005.
L-Threonine => L-Threonine O-3-phosphate. L-Threonine + ATP <=> L-Threonine O-3-phosphate + ADP (R06531, EC 2.7.1.177). Catalysed by L-threonine kinase: AX25_05950.
L-Threonine O-3-phosphate => D-1-Aminopropan-2-ol O-phosphate. L-Threonine O-3-phosphate <=> D-1-Aminopropan-2-ol O-phosphate + CO2 (R06530, EC 4.1.1.81). Catalysed by threonine-phosphate decarboxylase: AX25_05945.
Cobinamide => Adenosyl cobinamide. ATP + Cobinamide <=> Triphosphate + Adenosyl cobinamide (R07268, EC 2.5.1.17). Catalysed by cob(I)alamin adenosyltransferase: AX25_06140.

Modules complete in this genome
Heme biosynthesis, bacteria, glutamyl-tRNA => coproporphyrin III => heme (M00926)
Cobalamin biosynthesis, anaerobic, uroporphyrinogen III => sirohydrochlorin => cobyrinate a,c-diamide (M00924)
